inosine-5'-phosphate biosynthesis II in Pseudomonas putida KT2440
Subsystem of RA7 (SystemsBioinformatics/pub-data), a genome-scale metabolic model of Pseudomonas putida KT2440. It holds 4 reactions and 3 genes.

1. phosphoribosylaminoimidazole-succinocarboxamide synthase;phosphoribosylamidoimidazole-succinocarboxamide synthetase, EC 6.3.2.6
   ATP + L-aspartate + 5-amino-1-(5-phospho-D-ribosyl)imidazole-4-carboxylate => ADP + 5'-phosphoribosyl-4-(N-succinocarboxamide)-5-aminoimidazole + H+ + phosphate  (system)
   Genes: PP_1240

2. 5'-phosphoribosyl-4-(N-succinocarboxamide)-5-aminoimidazole lyase;adenylosuccinate lyase;SAICAR lyase, EC 4.3.2.2
   5'-phosphoribosyl-4-(N-succinocarboxamide)-5-aminoimidazole <=> 5-amino-1-(5-phospho-D-ribosyl)imidazole-4-carboxamide + fumarate  (system)
   Genes: PP_4016

3. phosphoribosylaminoimidazolecarboxamide formyltransferase;aminoimidazole carboxamide ribonucleotide formyltransferase;AICAR transformylase, EC 2.1.2.3
   5-amino-1-(5-phospho-D-ribosyl)imidazole-4-carboxamide + FORMYL-THF-GLU-N <=> 5-formamido-1-(5-phospho-D-ribosyl)-imidazole-4-carboxamide + H4PteGlun  (system)
   Genes: PP_4822

4. IMP cyclohydrolase;inosine monophosphate cyclohydrolase, EC 3.5.4.10
   IMP + H2O <=> 5-formamido-1-(5-phospho-D-ribosyl)-imidazole-4-carboxamide  (system)
   Genes: PP_4822